Entner-Doudoroff pathway III (semi-phosphorylative) in an organism or community that the file does not name
Subsystem of C_beijerinckii_791 (DriesClose/Validation-PaRMMoSaHN), a genome-scale metabolic model of an organism or community that the file does not name. It holds 22 reactions and 14 genes.

reaction | equation | compartment | EC | gene rule | PMID
2-phospho-D-glycerate hydro-lyase (phosphoenolpyruvate-forming) | 2-Phospho-D-glycerate ⇌ H2O + Phosphoenolpyruvate | cytosol | 4.2.1.11 | HFBJIN_03275 or HFBJIN_14035 | -
ATP:pyruvate 2-O-phosphotransferase | H+ + ADP + Phosphoenolpyruvate → Pyruvate + ATP | cytosol | 2.7.1.40 | HFBJIN_02740 or HFBJIN_24670 | -
2-dehydro-3-deoxy-D-galactonate-6-phosphate D-glyceraldehyde-3-phosphate-lyase (pyruvate-forming) | 2-Dehydro-3-deoxy-D-galactonate 6-phosphate ⇌ Pyruvate + Glyceraldehyde3-phosphate | cytosol | 4.1.2.55, 4.1.2.14 | HFBJIN_02610 or HFBJIN_09485 | -
2-dehydro-3-deoxy-D-gluconate-6-phosphate D-glyceraldehyde-3-phosphate-lyase | 2-Keto-3-deoxy-6-phosphogluconate ⇌ Pyruvate + Glyceraldehyde3-phosphate | cytosol | 4.1.2.55, 4.1.2.14 | HFBJIN_02610 or HFBJIN_09485 | -
D-4-Hydroxy-2-oxoglutarate glyoxylate-lyase | (2R)-2-hydroxy-4-oxopentanedioate ⇌ Pyruvate + Glyoxalate | cytosol | 4.1.1.112, 4.1.1.3, 7.2.4.2 | HFBJIN_25400 or HFBJIN_02610 or HFBJIN_09485 | -
GTP:pyruvate 2-O-phosphotransferase | H+ + Phosphoenolpyruvate + GDP → Pyruvate + GTP | cytosol | 2.7.1.40 | HFBJIN_02740 or HFBJIN_24670 | -
CTP:pyruvate 2-O-phosphotransferase | H+ + Phosphoenolpyruvate + CDP → Pyruvate + CTP | cytosol | 2.7.1.40 | HFBJIN_02740 or HFBJIN_24670 | -
UTP:pyruvate 2-O-phosphotransferase | H+ + UDP + Phosphoenolpyruvate → Pyruvate + UTP | cytosol | 2.7.1.40 | HFBJIN_02740 or HFBJIN_24670 | -
ITP:pyruvate 2-O-phosphotransferase | H+ + Phosphoenolpyruvate + IDP → Pyruvate + ITP | cytosol | 2.7.1.40 | HFBJIN_02740 or HFBJIN_24670 | -
dATP:pyruvate 2-O-phosphotransferase | H+ + Phosphoenolpyruvate + dADP → Pyruvate + dATP | cytosol | 2.7.1.40 | HFBJIN_02740 or HFBJIN_24670 | -
dGTP:pyruvate 2-O-phosphotransferase | H+ + Phosphoenolpyruvate + dGDP → Pyruvate + dGTP | cytosol | 2.7.1.40 | HFBJIN_02740 or HFBJIN_24670 | -
NTP:pyruvate O2-phosphotransferase | H+ + Phosphoenolpyruvate + NDP → Pyruvate + NTP | cytosol | 2.7.1.40 | HFBJIN_02740 or HFBJIN_24670 | -
2-Phospho-D-glycerate 2,3-phosphomutase | 2-Phospho-D-glycerate ⇌ 3-Phosphoglycerate | cytosol | 5.4.2.12 | HFBJIN_03265 or HFBJIN_09090 | -
D-Glucono-1,5-lactone lactonohydrolase | H2O + Gluconolactone → H+ + GLCN | cytosol | 3.1.1.17 | - | -
D-gluconate hydro-lyase (2-dehydro-3-deoxy-D-gluconate-forming) | GLCN → H2O + 2-keto-3-deoxygluconate | cytosol | 4.2.1.140, 4.2.1.39 | HFBJIN_08160 or HFBJIN_20810 | -
ATP:2-dehydro-3-deoxy-D-gluconate 6-phosphotransferase | ATP + 2-keto-3-deoxygluconate → H+ + ADP + 2-Keto-3-deoxy-6-phosphogluconate | cytosol | 2.7.1.178, 2.7.1.45 | HFBJIN_02605 or HFBJIN_09490 or HFBJIN_23595 | -
ATP:2-dehydro-3-deoxy-D-gluconate 6-phosphotransferase | ATP + 2-keto-3-deoxygluconate → H+ + ADP + 2-Dehydro-3-deoxy-D-galactonate 6-phosphate | cytosol | 2.7.1.178, 2.7.1.45 | HFBJIN_02605 or HFBJIN_09490 or HFBJIN_23595 | -
L-Arabinono-1,5-lactone lactonohydrolase | H2O + L-Arabinono-1,5-lactone → H+ + L-Arabinonate | cytosol | 3.1.1.17 | - | -
L-Gulono-1,4-lactone lactonohydrolase | H2O + L-Gulonolactone ⇌ H+ + Gulonate | cytosol | 3.1.1.17 | - | -
epsilon-Caprolactone lactonohydrolase | H2O + 2-Oxepanone → H+ + 6-Hydroxyhexanoate | cytosol | 3.1.1.17 | - | -
3-Phospho-D-erythronate hydro-lyase | 3-Phospho-D-erythronate ⇌ H2O + Phosphoenol-4-deoxy-3-tetrulosonate | cytosol | 4.2.1.11 | HFBJIN_03275 or HFBJIN_14035 | -
L-Dehydroascorbate lactonohydrolase | H2O + Dehydroascorbate → 2,3-Dioxo-L-gulonate | cytosol | 3.1.1.17 | - | -